C5-Branched dibasic acid metabolism in Oligella urethralis
Subsystem of 90245.4 (emmamglass/Bacterial_Pathogens_GENRE_Database), a genome-scale metabolic model of Oligella urethralis. It holds 6 reactions and 8 genes.
The model file names no subsystems; reactions are grouped by the subsystem or pathway that their identifiers have in BiGG, VMH, KEGG or MetaCyc, so a group may be only a fragment of its pathway.
Gene identifiers with a prefix, such as cag:Cagg_1331, appear to be sequence matches in KEGG and can belong to other species.

- Succinyl-CoA + S-Citramalate ⇌ Succinate + L-Citramalyl-CoA in the cytosol. Succinyl-CoA:citramalate CoA-transferase (EC 2.8.3.7), encoded by cag:Cagg_1331 or our:CEQ07_11005 or mcht:MCHIJ_08770.
- Succinyl-CoA + Itaconate ⇌ Succinate + Itaconyl-CoA in the cytosol. Succinyl-CoA:citramalate CoA-transferase (EC 2.8.3.20, 2.8.3.7), encoded by our:CEQ07_11005 or mcht:MCHIJ_08770.
- Itaconate + ATP + CoA ⇌ Itaconyl-CoA + ADP + Phosphate in the cytosol. Itaconate--CoA ligase (ADP-forming) (EC 6.2.1.5), encoded by our:CEQ07_06225 or our:CEQ07_06220.
- L-Citramalyl-CoA ⇌ H2O + Itaconyl-CoA in the cytosol. (3S)-Citramalyl-Coa Hydro-Lyase (Itaconyl-Coa-Forming) (EC 4.2.1.56), encoded by our:CEQ07_11010.
- L-Citramalyl-CoA ⇌ Pyruvate + Acetyl-CoA in the cytosol. (3S)-Citramalyl-Coa Pyruvate-Lyase (Acetyl-Coa-Forming) (EC 4.1.3.24, 4.1.3.25), encoded by our:CEQ07_11000.
- H+ + cis-Aconitate → Itaconate + CO2 in the cytosol. cis-Aconitate carboxy-lyase (EC 4.1.1.6), encoded by frp:AX769_07395.